Biosynthesis of nucleotide sugars - Nitrosopumilus oxyclinae
KEGG pathway nox01250
Organism: Nitrosopumilus oxyclinae (Prokaryotes > Archaea > Nitrososphaerota > Nitrosopumilus)
Genes are placed on KEGG's reference pathway by orthology. The organism may not use every step.
Class: Pathway map

## GDP-Man biosynthesis, Fru-6P => GDP-Man (module M01000, complete in this genome)
1. D-Fructose 6-phosphate <=> D-Mannose 6-phosphate. D-Mannose 6-phosphate <=> D-Fructose 6-phosphate (R00772, EC 5.3.1.8). Catalysed by glucose/mannose-6-phosphate isomerase: C5F49_00790.
2. D-Mannose 6-phosphate <=> D-Mannose 1-phosphate (R01818, EC 5.4.2.8). Catalysed by phosphomannomutase / phosphoglucomutase: glmM (C5F49_01095).
3. D-Mannose 1-phosphate => GDP-mannose. GTP + D-Mannose 1-phosphate <=> Diphosphate + GDP-mannose (R00885, EC 2.7.7.13). Catalysed by mannose-1-phosphate guanylyltransferase: C5F49_02300, C5F49_02955.

## UDP-GlcNAc biosynthesis, eukaryotes, Fru-6P => UDP-GlcNAc (module M00892, partly present)
1. D-Fructose 6-phosphate => D-Glucosamine 6-phosphate. L-Glutamine + D-Fructose 6-phosphate <=> L-Glutamate + D-Glucosamine 6-phosphate (R00768, EC 2.6.1.16). Catalysed by glutamine---fructose-6-phosphate transaminase (isomerizing): glmS (C5F49_01725).
2. D-Glucosamine 6-phosphate => N-Acetyl-D-glucosamine 6-phosphate. Acetyl-CoA + D-Glucosamine 6-phosphate <=> CoA + N-Acetyl-D-glucosamine 6-phosphate (R02058, EC 2.3.1.4). Catalysed by glucosamine-phosphate N-acetyltransferase: C5F49_02950.
3. N-Acetyl-D-glucosamine 6-phosphate => N-Acetyl-alpha-D-glucosamine 1-phosphate. Reaction R08193. No gene is listed for this step.
4. N-Acetyl-alpha-D-glucosamine 1-phosphate => UDP-N-acetyl-alpha-D-glucosamine. Reaction R00416. No gene is listed for this step.

## Further reactions
- UDP-N-acetyl-alpha-D-glucosamine => UDP-N-acetyl-2-amino-2-deoxy-D-glucuronate. UDP-N-acetyl-alpha-D-glucosamine + 2 NAD+ + H2O <=> UDP-N-acetyl-2-amino-2-deoxy-D-glucuronate + 2 NADH + 2 H+ (R00421, EC 1.1.1.136). Catalysed by UDP-N-acetyl-D-glucosamine dehydrogenase: C5F49_00705.
- alpha-D-Glucose 6-phosphate => D-Glucose 1-phosphate. D-Glucose 1-phosphate <=> alpha-D-Glucose 6-phosphate (R00959, EC 5.4.2.2). Catalysed by phosphomannomutase / phosphoglucomutase: glmM.
- alpha-D-Galactose 1-phosphate => UDP-alpha-D-galactose. UDP-glucose + alpha-D-Galactose 1-phosphate <=> D-Glucose 1-phosphate + UDP-alpha-D-galactose (R00955, EC 2.7.7.12). Catalysed by UDPglucose--hexose-1-phosphate uridylyltransferase: C5F49_02940.
- UDP-N-acetyl-alpha-D-glucosamine <=> UDP-N-acetyl-D-mannosamine (R00420, EC 5.1.3.14). Catalysed by UDP-N-acetylglucosamine 2-epimerase (non-hydrolysing): C5F49_00690.
- UDP-glucose <=> UDP-alpha-D-galactose (R00291, EC 5.1.3.2). Catalysed by UDP-glucose 4-epimerase: C5F49_00770.
- alpha-D-Glucose 6-phosphate <=> D-Fructose 6-phosphate (R13199, EC 5.3.1.9). Catalysed by glucose/mannose-6-phosphate isomerase: C5F49_00790.
- D-Fructose => D-Fructose 6-phosphate. ATP + D-Fructose <=> ADP + D-Fructose 6-phosphate (R00760, EC 2.7.1.4). Catalysed by fructokinase: C5F49_08150.

## Modules complete in this genome
- GDP-Man biosynthesis, Fru-6P => GDP-Man (M01000)
